# De Novo Triacylglycerol Biosynthesis TG(i-21:0/i-15:0/12:0) (SMP0041318, PW042222)

Organism: Homo sapiens
Category: Metabolic

## Description
A triglyceride (TG, triacylglycerol, TAG, or triacylglyceride) is an ester derived from glycerol and three fatty acids. Triglycerides are the main constituents of body fat in humans and other animals, as well as vegetable fat. They are also present in the blood to enable the bidirectional transference of adipose fat and blood glucose from the liver, and are a major component of human skin oils. (Wikipedia) De novo biosynthesis of triglycerides is also known as the phosphatidic acid pathway, and it is mainly associated with the liver and adipose tissue. All membrane-localized enzymes are coloured dark green in the image. First, dihydroxyacetone phosphate (or glycerone phosphate) from glycolysis is used by the cytosolic enzyme glycerol-3-phosphate dehydrogenase [NAD(+)] to synthesize sn-glycerol 3-phosphate. Second, the mitochondrial outer membrane enzyme glycerol-3-phosphate acyltransferase esterifies an acyl-group to the sn-1 position of sn-glycerol 3-phosphate to form 1-acyl-sn-glycerol 3-phosphate (lysophosphatidic acid or LPA). The next three steps are localized to the endoplasmic reticulum membrane. The enzyme 1-acyl-sn-glycerol-3-phosphate acyltransferase converts LPA into phosphatidic acid (1,2-diacyl-sn-glycerol 3-phosphate) by esterifying an acyl-group to the sn-2 position of the glycerol backbone. Next, magnesium-dependent phosphatidate phosphatase catalyzes the conversion of phosphatidic acid into diacylglycerol. Last, the enzyme diacylglycerol O-acyltransferase synthesizes triacylglycerol from diacylglycerol and a fatty acyl-CoA.

## Steps
1. NADH + Dihydroxyacetone phosphate + Hydrogen Ion => NAD + Glycerol 3-phosphate; catalysed by Glycerol-3-phosphate dehydrogenase [NAD(+)], cytoplasmic (GPD1)
2. Isoheneicosanoyl-CoA + Glycerol 3-phosphate => Coenzyme A + LPA(i-21:0/0:0); catalysed by Glycerol-3-phosphate acyltransferase 1, mitochondrial (GPAM)
3. Isopentadecanoyl-CoA + LPA(i-21:0/0:0) => Coenzyme A + PA(i-21:0/i-15:0); catalysed by 1-acyl-sn-glycerol-3-phosphate acyltransferase alpha (AGPAT1)
4. PA(i-21:0/i-15:0) + Water => DG(i-21:0/i-15:0/0:0) + Phosphate; catalysed by Phosphatidate phosphatase LPIN1 (LPIN1)
5. Lauroyl-CoA + DG(i-21:0/i-15:0/0:0) => Coenzyme A + TG(i-21:0/i-15:0/12:0); catalysed by Diacylglycerol O-acyltransferase 1 (DGAT1)

## Linked pathways
Glycolysis via Dihydroxyacetone phosphate

## Proteins
Glycerol-3-phosphate acyltransferase 1, mitochondrial (GPAM, Q9HCL2); Glycerol-3-phosphate dehydrogenase [NAD(+)], cytoplasmic (GPD1, P21695); 1-acyl-sn-glycerol-3-phosphate acyltransferase alpha (AGPAT1, Q99943); Diacylglycerol O-acyltransferase 1 (DGAT1, O75907); Phosphatidate phosphatase LPIN1 (LPIN1, Q14693)

## Metabolites
Coenzyme A; DG(i-21:0/i-15:0/0:0); Dihydroxyacetone phosphate; Glycerol 3-phosphate; Hydrogen Ion; Isoheneicosanoyl-CoA; Isopentadecanoyl-CoA; LPA(i-21:0/0:0); Lauroyl-CoA; NAD; NADH; PA(i-21:0/i-15:0); Phosphate; TG(i-21:0/i-15:0/12:0); Water

## References
PMID 18238778, PMID 21873652, PMID 16214399, PMID 8944226, PMID 24549054, PMID 7772607, PMID 14702039, PMID 17974005